Fischerella-sp-NIES-3754 (paromita98/RECONSTRUCTION-OF-GENOME-SCALE-METABOLIC-MODEL): colupulone and cohumulone biosynthesis
Organism: an organism or community that the file does not name
3 reactions and 1 gene.

1. Acetate:CoA ligase (AMP-forming), EC 6.2.1.1
   ATP + CoA + Acetate => PPi + H+ + AMP + Acetyl-CoA  (cytosol)
   Genes: NZ_AP017305_1_3701552_3703498

2. ATP:acetate adenylyltransferase, EC 6.2.1.1
   ATP + Acetate => PPi + Acetyl adenylate  (cytosol)
   Genes: NZ_AP017305_1_3701552_3703498

3. acetyl adenylate:CoA acetyltransferase, EC 6.2.1.1
   CoA + Acetyl adenylate => H+ + AMP + Acetyl-CoA  (cytosol)
   Genes: NZ_AP017305_1_3701552_3703498